# Integrated stress response (ISR) signaling pathway - Clostridium botulinum A3 Loch Maree
KEGG pathway cbl04156
Organism: Clostridium botulinum A3 Loch Maree (Prokaryotes > Bacteria > Clostridia > Clostridium)
The steps and any description are KEGG's general ones. This genome's genes are matched to them by orthology.
Class: Cellular Processes > Cell growth and death

[Genes]
- hsp90 (CLK_1438): heat shock protein [K04079]
- CLK_3819: tRNA-Met [K14230]
- CLK_3951: tRNA-Met [K14230]
- CLK_3956: tRNA-Met [K14230]
- CLK_3957: tRNA-Met [K14230]
- CLK_3958: tRNA-Met [K14230]
- CLK_3960: tRNA-Met [K14230]
- CLK_3961: tRNA-Met [K14230]
- dnaK (CLK_2344): chaperone protein DnaK [K04043]
- groL (CLK_2714): chaperonin GroEL [K04077; EC 5.6.1.7]
